One subsystem of 17453 (SBRG/Pseudomonas_putida_GEMs), a genome-scale metabolic model of an organism or community that the file does not name: 7 reactions and 9 genes.
The model file names no subsystems; reactions are grouped by the subsystem or pathway that their identifiers have in BiGG, VMH, KEGG or MetaCyc, so a group may be only a fragment of its pathway.

1. UDP D GlcNAc 4 6 dehydratase
   UDP-N-acetyl-D-glucosamine => H2O + UDP 2 acetamido 2 6 dideoxy D xylo 4 hexulose  (cytosol)
   Genes: PP_1805

2. UDP 2 acetamido 2 6 dideoxy D xylo 4 hexulose
   H+ + NADH + UDP 2 acetamido 2 6 dideoxy D xylo 4 hexulose => NAD+ + UDP 2 acetamido 2 deoxy D quinovose  (cytosol)
   Genes: PP_1803

3. UDP 2 acetamido 2 deoxy D quinovoseundecaprenylphosphate transferase
   Undecaprenyl phosphate + UDP 2 acetamido 2 deoxy D quinovose => UMP + Undecaprenyl diphospho 2 acetamido 2 deoxy D quinovose  (cytosol)
   Genes: PP_1804

4. O specific antigen B band Pputida transport via flipase
   Undecaprenyl diphospho 2 acetamido 2 deoxy D quinovose [cytosol] => Undecaprenyl diphospho 2 acetamido 2 deoxy D quinovose [compartment p]

5. Pseudomonas LPS O antigen ligase periplasm
   Lipopolysaccharide core Pputida + Undecaprenyl diphospho 2 acetamido 2 deoxy D quinovose => H+ + Lipopolysacharide LPS from P putida KT2440 + Undecaprenyl diphosphate  (compartment p)
   Genes: PP_4936

6. P putida exopolysacharide LPS transport via ABC system periplasm to extracellular
   ATP [cytosol] + H2O [cytosol] + Lipopolysacharide LPS from P putida KT2440 [compartment p] => ADP [cytosol] + H+ [cytosol] + Lipopolysacharide LPS from P putida KT2440 [extracellular space] + Phosphate [cytosol]
   Genes: PP_0954 and PP_0953 and PP_0955 and PP_0982 and PP_0983

7. UDP 2 acetamido 2 6 dideoxy D xylo 4 hexulose
   H+ + NADPH + UDP 2 acetamido 2 6 dideoxy D xylo 4 hexulose => NADP+ + UDP 2 acetamido 2 deoxy D quinovose  (cytosol)
   Genes: PP_1803

Genes: PP_4936, PP_0954, PP_0953, PP_0955, PP_0982, PP_0983, PP_1805, PP_1803, PP_1804

Subsystem: Cell Envelope Biosynthesis, O antigen Biosynthesis